Sphingolipid metabolism in Homo sapiens
Subsystem of blankName (saracardoso/Metabolic_Models), a genome-scale metabolic model of Homo sapiens. It holds 120 reactions and 134 genes.

1. MAR00738, EC 2.3.1.50
   H+ + palmitoyl-CoA + serine -> 3-dehydrosphinganine + CO2 + CoA  (cytosol)
   Genes: SPTLC1 and SPTLC2 and SPTLC3
   Evidence: PMID 17023427, 9363775, 17331073, 11242114, 10722674, 12704216, 1317856

2. MAR00741, EC 1.1.1.102
   3-dehydrosphinganine + H+ + NADPH -> NADP+ + sphinganine  (cytosol)
   Genes: KDSR
   Evidence: PMID 15328338, 1317856

3. MAR00744, EC 2.7.1.91
   ATP + sphinganine -> ADP + H+ + sphinganine-1-phosphate  (cytosol)
   Genes: SPHK2 or DBP or SPHK1
   Evidence: PMID 10947957, 10751414, 10802064, 11410609, 2061324

4. MAR00746, EC 3.1.3.4
   H2O + sphinganine-1-phosphate -> Pi + sphinganine  (cytosol)
   Genes: PLPP1 or LPIN2 or LPIN3 or LPIN1 or PLPP2 or PLPP3
   Evidence: PMID 12411432, 12815058, 7575445 Closed in the default model.

5. MAR00750, EC 2.3.1.24
   sphinganine + acyl-CoA pool -> CoA + dihydroceramide pool + H+  (cytosol)
   Genes: CERS4 or CERS5 or CERS2 or CERS3 or CERS6 or CERS1
   Evidence: PMID 16793762, 16100120, 18165233, 1317856, 9655376 Closed in the default model.

6. MAR00753, EC 3.5.1.23
   dihydroceramide pool + H2O <-> sphinganine + fatty acid pool  (cytosol)
   Genes: ACER3 or ASAH1 or ACER1 or ACER2 or ASAH2
   Evidence: PMID 12133002, 4475632, 5810070

7. MAR00754, EC 1.14.-.-
   dihydroceramide pool + H+ + NADPH + O2 -> ceramide pool + 2 H2O + NADP+  (cytosol)
   Genes: DEGS1 or DEGS2
   Evidence: PMID 11937514, 9188692, 16137923, 9312549, 9677340, 8449895, 10880336, 10722759, 11937514, 8449895, 11937514, 10722759, 11937514, 8449895, 10880336, 10722759, 10880336 Closed in the default model.

8. MAR00736, EC 2.7.8.27
   ceramide pool + PC-LD pool -> 1,2-diacylglycerol-LD-PC pool + SM pool  (cytosol)
   Genes: SGMS2 or SGMS1
   Evidence: PMID 17449912, 14685263, 19233134, 4339164, 4817756, 17982138

9. MAR00795, EC 3.1.4.12
   H2O + SM pool -> ceramide pool + H+ + phosphocholine  (cytosol)
   Genes: SMPD3 or SMPD2 or SMPD4 or SMPD1 or ENPP7
   Evidence: PMID 10823942, 12885774, 37279 Closed in the default model.

10. MAR00758, EC 2.3.1.24
   ceramide pool + CoA + H+ -> sphingosine + acyl-CoA pool  (cytosol)
   Genes: CERS4 or CERS5 or CERS2 or CERS3 or CERS6 or CERS1
   Evidence: PMID 17713573, 1317856, 9655376

11. MAR00773, EC 2.7.1.91
   ATP + sphingosine -> ADP + H+ + sphingosine-1-phosphate  (cytosol)
   Genes: SPHK2 or DBP or SPHK1
   Evidence: PMID 10947957, 10751414, 10802064, 11410609, 2061324

12. MAR00775, EC 3.1.3.4
   H2O + sphingosine-1-phosphate -> Pi + sphingosine  (cytosol)
   Genes: PLPP1 or LPIN2 or LPIN3 or LPIN1 or PLPP2 or PLPP3
   Evidence: PMID 9705349 Closed in the default model.

13. MAR00779, EC 4.1.2.27
   sphingosine-1-phosphate -> ethanolamine-phosphate + hexadecenal  (cytosol)
   Genes: SGPL1
   Evidence: PMID 18558101, 11018465, 2061324, 5432798 Closed in the default model.

14. MAR00748, EC 4.1.2.27
   ethanolamine-phosphate + hexadecanal -> sphinganine-1-phosphate  (cytosol)
   Genes: SGPL1
   Evidence: PMID 8558101, 11018465, 2061324, 5432798 Closed in the default model.

15. MAR00781, EC 1.3.1.27
   H+ + hexadecenal + NADPH -> hexadecanal + NADP+  (cytosol) Closed in the default model.

16. MAR00760, EC 2.7.1.138
   ATP + ceramide pool -> ADP + ceramide-1P pool + H+  (cytosol)
   Genes: CERK
   Evidence: PMID 11956206

17. MAR00767, EC 3.1.3.4
   ceramide-1P pool + H2O -> ceramide pool + Pi  (cytosol)
   Genes: PLPP1 or LPIN2 or PLPPR2 or PLPPR4 or PLPPR3 or LPIN3 or LPIN1 or PLPP2 or PLPP5 or PLPP3 or PLPP4
   Evidence: PMID 8403799

18. MAR00761, EC 2.4.1.80
   ceramide pool + UDP-glucose -> glucosylceramide pool + H+ + UDP  (cytosol)
   Genes: UGCG
   Evidence: PMID 10856719

19. MAR00762, EC 3.2.1.45
   glucosylceramide pool + H2O -> ceramide pool + glucose  (cytosol)
   Genes: GBA2 or GBA1 or GBA3
   Evidence: PMID 12133002, 4475632, 5810070

20. Ceramide Diffusion (MAR12040)
   ceramide pool [extracellular] <-> ceramide pool [cytosol]

21. MAR08245
   H2O + SM pool -> sphingosylphosphorylcholine + fatty acid pool  (cytosol) Closed in the default model.

22. MAR08246, EC 3.1.4.12
   H2O + sphingosylphosphorylcholine -> H+ + phosphocholine + sphingosine  (cytosol)
   Genes: SMPD3 or SMPD2 or SMPD4 or SMPD1 or ENPP7 Closed in the default model.

23. MAR08219
   dihydroceramide pool + NADP+ -> ceramide pool + H+ + NADPH  (cytosol)
   Genes: DEGS1 or DEGS2

24. MAR08220
   dihydroceramide pool + FAD -> ceramide pool + FADH2  (cytosol)
   Genes: DEGS1 or DEGS2

25. RE2675C (MAR03238)
   dihydroceramide pool + H+ + NADH + O2 -> ceramide pool + 2 H2O + NAD+  (cytosol)
   Evidence: PMID 10722759, 10880336, 11937514, 8449895 Closed in the default model.

26. MAR00763, EC 2.7.8.3
   CDP-choline + ceramide pool -> CMP + H+ + SM pool  (endoplasmic reticulum)
   Evidence: PMID 10856719, 13610834 Closed in the default model.

27. MAR00783, EC 3.1.3.4
   H2O + sphingosine-1-phosphate -> Pi + sphingosine  (extracellular)
   Genes: PLPP1 or PLPP2 or PLPP3
   Evidence: PMID 9705349 Closed in the default model.

28. MAR08147, EC 2.4.1.-
   glucosylceramide pool + UDP-galactose -> H+ + LacCer pool + UDP  (Golgi apparatus)
   Genes: B3GNT3 Closed in the default model.

29. MAR08148, EC 2.4.1.228
   LacCer pool + UDP-galactose -> globotriaosylceramide + H+ + UDP  (Golgi apparatus)
   Genes: A4GALT

30. MAR08149, EC 2.4.1.79
   globotriaosylceramide + UDP-N-acetyl-D-galactosamine -> globoside + H+ + UDP  (Golgi apparatus)
   Genes: B3GALNT1

31. MAR08150, EC 2.4.1.-
   globoside + UDP-galactose -> galactosylgloboside + H+ + UDP  (Golgi apparatus)
   Genes: B3GALT5

32. MAR08151, EC 2.4.1.-
   galactosylgloboside + UDP-N-acetylglucosamine -> glcnac-gal-globoside + H+ + UDP  (Golgi apparatus)
   Genes: B3GNT3 Closed in the default model.

33. MAR08152, EC 2.4.1.-
   glcnac-gal-globoside + UDP-galactose -> gal-glcnac-gal-globoside + H+ + UDP  (Golgi apparatus)
   Genes: B3GNT3 Closed in the default model.

34. MAR08155, EC 2.4.99.4
   CMP-N-acetylneuraminate + galactosylgloboside -> CMP + H+ + sialyl-galactosylgloboside  (Golgi apparatus)
   Genes: ST3GAL1 or ST3GAL4 or ST3GAL2

35. MAR08156, EC 2.4.99.-
   CMP-N-acetylneuraminate + sialyl-galactosylgloboside -> CMP + H+ + sialyl(1,3)-sialyl(2,6)-galactosylgloboside  (Golgi apparatus)
   Genes: ST6GALNAC2

36. MAR08159, EC 2.4.99.-
   CMP-N-acetylneuraminate + sialyl-galactosylgloboside -> CMP + H+ + sialyl(2,3)-sialyl(2,6)-galactosylgloboside  (Golgi apparatus)
   Genes: ST6GALNAC2

37. MAR08162, EC 2.4.99.8
   CMP-N-acetylneuraminate + sialyl-galactosylgloboside -> CMP + disialylgalactosylgloboside + H+  (Golgi apparatus)
   Genes: ST8SIA1

38. MAR08221, EC 2.4.1.69
   galactosylgloboside + GDP-L-fucose -> fucosyl-galactosylgloboside + GDP + H+  (Golgi apparatus)
   Genes: FUT1 or FUT2 Closed in the default model.

39. MAR08194, EC 2.4.1.-
   globoside + N-acetylgalactosamine -> beta-GalNAc-globoside + H2O  (Golgi apparatus)
   Genes: B3GNT3 Closed in the default model.

40. MAR08198, EC 2.4.1.88
   globoside + UDP-N-acetyl-D-galactosamine -> alpha-GalNAc-globoside + H+ + UDP  (Golgi apparatus)
   Genes: GBGT1 Closed in the default model.

41. MAR08249, EC 2.4.1.-
   globotriaosylceramide + UDP-galactose -> galthcrm heparan sulfate + H+ + UDP  (Golgi apparatus)
   Genes: B3GNT3 Closed in the default model.

42. MAR08250, EC 2.4.1.-
   galthcrm heparan sulfate + UDP-galactose -> galgalthcrm heparan sulfate + H+ + UDP  (Golgi apparatus)
   Genes: B3GNT3 Closed in the default model.

43. MAR08251, EC 2.4.1.-
   galgalthcrm heparan sulfate + UDP-galactose -> galgalgalthcrm heparan sulfate + H+ + UDP  (Golgi apparatus)
   Genes: B3GNT3 Closed in the default model.

44. MAR08165, EC 2.4.1.92
   LacCer pool + UDP-N-acetyl-D-galactosamine -> GA2 + H+ + UDP  (Golgi apparatus)
   Genes: B4GALNT1 Closed in the default model.

45. MAR08166, EC 2.4.1.62
   GA2 + UDP-galactose -> GA1 + H+ + UDP  (Golgi apparatus)
   Genes: B3GALT4

46. MAR08167, EC 2.4.99.4
   CMP-N-acetylneuraminate + GA1 -> CMP + GM1b + H+  (Golgi apparatus)
   Genes: ST3GAL1 or ST3GAL4 or ST3GAL2

47. MAR08168, EC 2.4.99.-, 2.4.99.7
   CMP-N-acetylneuraminate + GM1b -> CMP + GD1alpha + H+  (Golgi apparatus)
   Genes: ST6GALNAC5 or ST6GALNAC4 or ST6GALNAC6 or ST6GALNAC3

48. MAR08169, EC 2.4.99.-
   CMP-N-acetylneuraminate + GD1alpha -> CMP + GT1aalpha + H+  (Golgi apparatus)
   Genes: ST6GALNAC2

49. MAR08170, EC 2.4.99.-
   CMP-N-acetylneuraminate + GT1aalpha -> CMP + GQ1balpha + H+  (Golgi apparatus)
   Genes: ST6GALNAC2

50. MAR08171, EC 2.4.99.-
   CMP-N-acetylneuraminate + GM1b -> CMP + GD1c + H+  (Golgi apparatus)
   Genes: ST8SIA5
   Evidence: PMID 9199191 Closed in the default model.

51. MAR08172, EC 2.4.99.-
   CMP-N-acetylneuraminate + GA2 -> CMP + GM2alpha + H+  (Golgi apparatus)
   Genes: ST6GALNAC2

52. MAR08173, EC 2.4.1.-
   GM2alpha + UDP-galactose -> GM1alpha + H+ + UDP  (Golgi apparatus)
   Genes: B3GNT3

53. MAR08174, EC 2.4.99.-
   CMP-N-acetylneuraminate + GM1alpha -> CMP + GD1beta + H+  (Golgi apparatus)
   Genes: ST6GALNAC2

54. MAR08184, EC 2.4.99.9
   CMP-N-acetylneuraminate + LacCer pool -> CMP + GM3 + H+  (Golgi apparatus)
   Genes: ST3GAL5

55. MAR08179
   CMP-N-acetylneuraminate + GM3 -> CMP + GD3 + H+  (Golgi apparatus)
   Genes: ST8SIA1

56. MAR08180, EC 2.4.99.-
   CMP-N-acetylneuraminate + GD3 -> CMP + GT3 + H+  (Golgi apparatus)
   Genes: ST8SIA5
   Evidence: PMID 9199191

57. MAR08192, EC 2.4.1.92
   GT3 + UDP-N-acetyl-D-galactosamine -> GT2 + H+ + UDP  (Golgi apparatus)
   Genes: B4GALNT1

58. MAR08187, EC 2.4.1.62
   GT2 + UDP-galactose -> GT1c + H+ + UDP  (Golgi apparatus)
   Genes: B3GALT4

59. MAR08176, EC 2.4.99.-
   CMP-N-acetylneuraminate + GT1c -> CMP + GQ1c + H+  (Golgi apparatus)
   Genes: ST6GALNAC2

60. MAR08177, EC 2.4.99.-
   CMP-N-acetylneuraminate + GQ1c -> CMP + GP1c + H+  (Golgi apparatus)
   Genes: ST8SIA5
   Evidence: PMID 1606358 Closed in the default model.

61. MAR08183, EC 2.4.99.-
   CMP-N-acetylneuraminate + GQ1c -> CMP + GP1calpha + H+  (Golgi apparatus)
   Genes: ST8SIA5

62. MAR08228
   acetyl-CoA + GT3 -> 9-O-acetylated-GT3 + CoA  (Golgi apparatus)
   Genes: SLC33A1

63. MAR08191, EC 2.4.1.92
   GD3 + UDP-N-acetyl-D-galactosamine -> GD2 + H+ + UDP  (Golgi apparatus)
   Genes: B4GALNT1

64. MAR08186, EC 2.4.1.62
   GD2 + UDP-galactose -> GD1b + H+ + UDP  (Golgi apparatus)
   Genes: B3GALT4

65. MAR08189, EC 2.4.99.4
   CMP-N-acetylneuraminate + GD1b -> CMP + GT1b + H+  (Golgi apparatus)
   Genes: ST3GAL1 or ST3GAL4 or ST3GAL2

66. MAR08178, EC 2.4.99.-
   CMP-N-acetylneuraminate + GT1b -> CMP + GQ1balpha + H+  (Golgi apparatus)
   Genes: ST6GALNAC6

67. MAR08181, EC 2.4.99.-
   CMP-N-acetylneuraminate + GT1b -> CMP + GQ1b + H+  (Golgi apparatus)
   Genes: ST8SIA5
   Evidence: PMID 9199191 Closed in the default model.

68. MAR08226
   acetyl-CoA + GD3 -> 9-O-acetylated-GD3 + CoA  (Golgi apparatus)
   Genes: SLC33A1

69. MAR08190, EC 2.4.1.92
   GM3 + UDP-N-acetyl-D-galactosamine -> GM2 + H+ + UDP  (Golgi apparatus)
   Genes: B4GALNT1 Closed in the default model.

70. MAR08185, EC 2.4.1.62
   GM2 + UDP-galactose -> GM1 + H+ + UDP  (Golgi apparatus)
   Genes: B3GALT4

71. MAR08188, EC 2.4.99.4
   CMP-N-acetylneuraminate + GM1 -> CMP + GD1a + H+  (Golgi apparatus)
   Genes: ST3GAL1 or ST3GAL4 or ST3GAL2

72. MAR08175, EC 2.4.99.-
   CMP-N-acetylneuraminate + GD1a -> CMP + GT1aalpha + H+  (Golgi apparatus)
   Genes: ST6GALNAC6

73. MAR08182, EC 2.4.99.-
   CMP-N-acetylneuraminate + GD1a -> CMP + GT1a + H+  (Golgi apparatus)
   Genes: ST8SIA5
   Evidence: PMID 9199191 Closed in the default model.

74. MAR08197
   beta-GalNAc-globoside + H+ + UDP -> globoside + UDP-N-acetyl-D-galactosamine  (lysosome) Closed in the default model.

75. MAR08201, EC 3.2.1.49
   alpha-GalNAc-globoside + H+ + UDP -> globoside + UDP-N-acetyl-D-galactosamine  (lysosome)
   Genes: NAGA Closed in the default model.

76. MAR00786, EC 3.2.1.23
   H2O + LacCer pool -> galactose + glucosylceramide pool  (lysosome)
   Genes: LCT and GLB1L and GLB1 and TMPPE Closed in the default model.

77. MAR08206, EC 2.8.2.11
   D-galactosyl-N-acylsphingosine + PAPS -> H+ + PAP + sulfatide galactocerebroside  (Golgi apparatus)
   Genes: GAL3ST1

78. MAR08209
   H2O + sulfatide galactocerebroside -> D-galactosyl-N-acylsphingosine + H+ + sulfate  (lysosome)
   Genes: ARSA

79. MAR08210, EC 3.2.1.46
   D-galactosyl-N-acylsphingosine + H2O -> ceramide pool + galactose  (lysosome)
   Genes: GALC

80. MAR08211
   ceramide pool + H2O -> sphingosine + fatty acid pool  (lysosome)
   Genes: ASAH1

81. MAR08212, EC 2.8.2.11
   digalactosylceramide + PAPS -> digalactosylceramidesulfate + H+ + PAP  (Golgi apparatus)
   Genes: GAL3ST1 Closed in the default model.

82. MAR08217, EC 3.2.1.22
   digalactosylceramide + H2O -> D-galactosyl-N-acylsphingosine + galactose  (lysosome)
   Genes: GLA

83. MAR08224
   acetyl-CoA + GD3 -> 9-O-acetylated-GD3 + CoA  (cytosol)
   Genes: SLC33A1

84. MAR08227
   acetyl-CoA + GT3 -> 9-O-acetylated-GT3 + CoA  (cytosol)
   Genes: SLC33A1

85. MAR08233, EC 3.1.3.-
   H2O + sphinganine-1-phosphate -> Pi + sphinganine  (endoplasmic reticulum)
   Genes: SGPP1

86. MAR08235, EC 3.1.3.-
   H2O + sphingosine-1-phosphate -> Pi + sphingosine  (endoplasmic reticulum)
   Genes: SGPP1

87. MAR08238, EC 4.1.2.27
   H2O + sphingosine-1-phosphate -> ethanolamine-phosphate + H+ + palmitate  (endoplasmic reticulum)
   Genes: SGPL1 Closed in the default model.

88. MAR08248, EC 2.4.1.80
   ceramide pool + UDP-glucose -> glucosylceramide pool + H+ + UDP  (endoplasmic reticulum)
   Genes: UGCG

89. MAR00765, EC 2.4.1.-
   glucosylceramide pool + UDP-galactose -> H+ + LacCer pool + UDP  (endoplasmic reticulum)
   Genes: GLT8D1 or B4GALT7 or PIGV or PIGB or POMGNT1 or B4GALT1 or UGGT2 or GALNTL5 or GALNT7 or B4GALT2 or A4GNT or B4GALT6 or PIGZ or GLT8D2 or B4GALT4 or GCNT7 or STT3A or UGGT1 or B4GALNT3 or PIGM or OGT or GBGT1 or B3GNT7 or B4GALT5 or B4GALT3 or B3GALT2 or B3GALNT2 or POGLUT1 or STT3B or B4GALNT2 or MGAT5B or B3GNT2 or B3GALT1 or FUT9 or POFUT3 or QTGAL or B3GNT4 or B3GNT5 or B3GNT8 or B3GNT3 or FUT7 or B4GALNT4 or B3GALT5 or B3GLCT or ALG1L1P or FUT4 or POFUT4 or B3GNT6 or GLT6D1 or MGAT4D or B3GNT9 or ALG1L2
   Evidence: PMID 10856719

90. Beta-1, 4 N-Acetylgalactosaminyltransferase (MAR01351), EC 2.4.1.92
   UDP-N-acetyl-D-galactosamine + Galactosyl Glucosyl Ceramide -> GA2 + H+ + UDP  (Golgi apparatus)
   Genes: B4GALNT1
   Evidence: PMID 1601877, 8702839

91. Beta-Galactosidase, Lysosomal (MAR12036)
   H2O + Ganglioside Gm1 -> galactose + GM2  (lysosome)
   Genes: CTSA or GALNS or GLB1 or GM2A or PSAP or NEU1

92. Hexosaminidase A, Lysosomal (MAR12061)
   GM2 + H2O -> GM3 + N-acetylgalactosamine  (lysosome)
   Genes: HEXB and GM2A and HEXA

93. Sialidase, Lysosomal (Neu1) (MAR12065)
   GM3 + H2O -> N-acetylneuraminate + Galactosyl Glucosyl Ceramide  (lysosome)
   Genes: CTSA and GALNS and GLB1 and NEU1 Closed in the default model.

94. Beta-Galactosidase, Lysosomal (MAR12037)
   H2O + GA1 -> galactose + GA2  (lysosome)
   Genes: CTSA or GALNS or GLB1 or GM2A or PSAP or NEU1

95. Hexosaminidase A;Lysosomal Or Hexosaminidase B;Lysosomal (MAR12064)
   H2O + GA2 -> N-acetylgalactosamine + Galactosyl Glucosyl Ceramide  (lysosome)
   Genes: (HEXB and GM2A and HEXA) or (HEXB and GM2A)

96. Beta-Galactosidase, Lysosomal (MAR12038)
   H2O + GD1b -> galactose + GD2  (lysosome)
   Genes: GLB1

97. Hexosaminidase A, Lysosomal (MAR12062)
   H2O + GD2 -> N-acetylgalactosamine + GD3  (lysosome)
   Genes: HEXB and HEXA

98. Alpha-Galactosidase, Lysosomal (MAR12053)
   globotriaosylceramide + H2O -> galactose + Galactosyl Glucosyl Ceramide  (lysosome)
   Genes: GLA and PSAP

99. Sialidase, Cytosol (Neu2) (MAR12066)
   GD1a + H2O -> N-acetylneuraminate + Ganglioside Gm1  (cytosol)
   Genes: NEU2 Closed in the default model.

100. Sialidase, Cytosol (Neu2) (MAR12068)
   H2O + Ganglioside Gm1 -> GA1 + N-acetylneuraminate  (cytosol)
   Genes: NEU2

101. Sialidase, Cytosol (Neu2) (MAR12067)
   GD1b + H2O -> N-acetylneuraminate + Ganglioside Gm1  (cytosol)
   Genes: NEU2

102. Sialidase, Plasma Membrane (Neu3) (MAR12069)
   GD1c + H2O -> N-acetylneuraminate + GM1b  (extracellular) Closed in the default model.

103. Sialidase, Plasma Membrane (Neu3) (MAR12078)
   H2O + GM1b -> N-acetylneuraminate + GA1  (extracellular)
   Genes: NEU3 Closed in the default model.

104. Sialidase, Plasma Membrane (Neu3) (MAR12071)
   H2O + GD1a -> N-acetylneuraminate + Ganglioside Gm1  (extracellular)
   Genes: NEU3 Closed in the default model.

105. Sialidase, Plasma Membrane (Neu3) (MAR12075)
   GQ1b + H2O -> N-acetylneuraminate + GT1b  (extracellular)
   Genes: NEU3 Closed in the default model.

106. Sialidase, Plasma Membrane (Neu3) (MAR12073)
   H2O + GT1b -> N-acetylneuraminate + GD1b  (extracellular)
   Genes: NEU3 Closed in the default model.

107. Sialidase, Plasma Membrane (Neu3) (MAR12072)
   H2O + GD1b -> N-acetylneuraminate + Ganglioside Gm1  (extracellular)
   Genes: NEU3 Closed in the default model.

108. Sialidase, Plasma Membrane (Neu3) (MAR12076)
   H2O + GD2 -> GM2 + N-acetylneuraminate  (extracellular)
   Genes: NEU3 Closed in the default model.

109. Hexosaminidase A, Plasma Membrane (MAR12063)
   H2O + GM2 -> N-acetylgalactosamine + GM3  (extracellular)
   Genes: HEXB and GM2A and HEXA

110. Sialidase, Plasma Membrane (Neu3) (MAR12070)
   H2O + GM3 -> N-acetylneuraminate + Galactosyl Glucosyl Ceramide  (extracellular)
   Genes: NEU3 Closed in the default model.

111. Beta-Galactosidase, Plasma Membrane (MAR12035)
   H2O + Galactosyl Glucosyl Ceramide -> galactose + glucosylceramide pool  (extracellular)
   Genes: GLB1 Closed in the default model.

112. MAR00766, EC 3.2.1.23
   galactose + glucosylceramide pool -> H2O + LacCer pool  (extracellular)
   Genes: LCT or GLB1L or GLB1
   Evidence: PMID 12133002, 4475632, 5810070 Closed in the default model.

113. Beta-Glucosidase, Plasma Membrane (Gba2) (MAR12050)
   glucosylceramide pool + H2O -> glucose + ceramide pool  (extracellular)
   Genes: GBA2

114. Sphingomyelin Synthase 2 (MAR12079)
   PC-LD pool + ceramide pool -> SM pool + 1,2-diacylglycerol-LD-PC pool  (extracellular)
   Genes: SGMS2 Closed in the default model.

115. Alpha-N-Acetylneuraminate Alpha-2, 8-Sialyltransferase (MAR12087)
   GM3 + CMP-N-acetylneuraminate -> CMP + H+ + GD3  (extracellular)
   Genes: ST8SIA4

116. Sialidase, Plasma Membrane (Neu3) (MAR12074)
   H2O + GD3 -> N-acetylneuraminate + GM3  (extracellular)
   Genes: NEU3 Closed in the default model.

117. MAR00735, EC 2.7.8.27
   ceramide pool + PC-LD pool -> SM pool + 1,2-diacylglycerol-LD-PC pool  (Golgi apparatus)
   Genes: SGMS2 or SGMS1
   Evidence: PMID 17449912, 14976195, 14685263, 4339164, 4817756

118. MAR08242, EC 3.1.4.12
   H2O + SM pool -> ceramide pool + H+ + phosphocholine  (Golgi apparatus)
   Genes: SMPD3 Closed in the default model.

119. Sphingomyelin Synthase (MAR12080)
   ceramide pool + PC-LD pool -> SM pool + 1,2-diacylglycerol-LD-PC pool  (nucleus) Closed in the default model.

120. Neutral Sphingomyelinase (MAR12086)
   H2O + SM pool -> H+ + ceramide pool + phosphocholine  (nucleus)
   Genes: SMPD3 Closed in the default model.